Pathway: RNA degradation - Paenibacillus sp. lzh-N1
KEGG pathway plzh03018
Organism: Paenibacillus sp. lzh-N1 (Prokaryotes > Bacteria > Bacilli > Paenibacillus)
Projected from a reference pathway through KEGG orthologs, so not all of it need apply to this organism.
Only part of this genome's gene assignments is listed here.
Class: Genetic Information Processing > Folding, sorting and degradation

The correct processing, quality control and turnover of cellular RNA molecules are critical to many aspects in the expression of genetic information. In eukaryotes, two major pathways of mRNA decay exist and both pathways are initiated by poly(A) shortening of the mRNA. In the 5' to 3' pathway, this is followed by decapping which then permits the 5' to 3' exonucleolytic degradation of transcripts. In the 3' to 5' pathway, the exosome, a large multisubunit complex, plays a key role. The exosome exists in archaeal cells, too. In bacteria, endoribonuclease E, a key enzyme involved in RNA decay and processing, organizes a protein complex called degradosome. RNase E or R interacts with the phosphate-dependent exoribonuclease polynucleotide phosphorylase, DEAD-box helicases, and additional factors in the RNA-degrading complex.

Genes:
* pfkA (C0638_24220): 6-phosphofructokinase 1 [K00850; EC 2.7.1.11]
* ppk1 (C0638_13050): polyphosphate kinase [K00937; EC 2.7.4.1]
* pnp (C0638_23010): polyribonucleotide nucleotidyltransferase [K00962; EC 2.7.7.8]
* recQ (C0638_00910): ATP-dependent DNA helicase RecQ [K03654; EC 5.6.2.4]
* groL (C0638_01690): chaperonin GroEL [K04077; EC 5.6.1.7]
* rnr (C0638_06745): ribonuclease R [K12573; EC 3.1.13.1]
* rny (C0638_22885): ribonucrease Y [K18682; EC 3.1.-.-]
